Glycine, serine and threonine metabolism in an organism or community that the file does not name
Subsystem of YH_bin_16_pep (JianfengLiu1/Biohydrogen_GEMs_iMeta), a genome-scale metabolic model of an organism or community that the file does not name. It holds 4 reactions and 3 genes.
The model file names no subsystems; reactions are grouped by the subsystem or pathway that their identifiers have in BiGG, VMH, KEGG or MetaCyc, so a group may be only a fragment of its pathway.

1. BEF
   Betaine aldehyde + FAD + H2O => FADH2 + Glycine betaine + H+  (cytosol)

2. DABAAT, EC 2.6.1.76
   L-2,4-Diaminobutanoate + 2-Oxoglutarate + H+ => L-Aspartate 4-semialdehyde + L-Glutamate  (cytosol)

3. Glycine-cleavage complex (GCCa), EC 1.4.4.2
   Glycine + H+ + Lipoylprotein S2X => S Aminomethyldihydrolipoylprotein CH6NS2X + CO2  (cytosol)
   Genes: YH_bin_16_GM001562 and YH_bin_16_GM001563

4. Serine racemase (SERR), EC 5.1.1.10, 5.1.1.18
   L-Serine <=> D-Serine  (cytosol)
   Genes: YH_bin_16_GM001302